Pathway: Chloroalkane and chloroalkene degradation - Klebsiella pneumoniae blaNDM-1
KEGG pathway kpb00625
Organism: Klebsiella pneumoniae blaNDM-1 (Prokaryotes > Bacteria > Enterobacteria > Klebsiella)
Derived from the reference map by orthology, which does not show that the pathway is active here.
Class: Metabolism > Xenobiotics biodegradation and metabolism

[Reactions]
trans-3-Chloro-2-propene-1-ol => trans-3-Chloroallyl aldehyde. trans-3-Chloro-2-propene-1-ol + NAD+ <=> trans-3-Chloroallyl aldehyde + NADH + H+ (R05233, EC 1.1.1.1). Catalysed by alcohol dehydrogenase: FH42_17385; S-(hydroxymethyl)glutathione dehydrogenase / alcohol dehydrogenase: FH42_26430, FH42_05860; acetaldehyde dehydrogenase / alcohol dehydrogenase: FH42_07115; alcohol dehydrogenase, propanol-preferring: adhP (FH42_05340).
cis-3-Chloro-2-propene-1-ol => cis-3-Chloroallyl aldehyde. cis-3-Chloro-2-propene-1-ol + NAD+ <=> cis-3-Chloroallyl aldehyde + NADH + H+ (R05234, EC 1.1.1.1). Catalysed by alcohol dehydrogenase: FH42_17385; S-(hydroxymethyl)glutathione dehydrogenase / alcohol dehydrogenase: FH42_26430, FH42_05860; acetaldehyde dehydrogenase / alcohol dehydrogenase: FH42_07115; alcohol dehydrogenase, propanol-preferring: adhP.

[Compounds on the reference map, across all species]
CO2; Acetyl-CoA; Glyoxylate; Formate; Formaldehyde; Acetaldehyde; Glycolate; Oxalate; 3-Oxopropanoate; CO; Ethylene glycol; Acetylene; Dichloromethane; Ethylene; Ethylene oxide; trans-1,3-Dichloropropene; cis-1,3-Dichloropropene; trans-3-Chloro-2-propene-1-ol; cis-3-Chloro-2-propene-1-ol; trans-3-Chloroallyl aldehyde; trans-3-Chloroacrylic acid; cis-3-Chloroacrylic acid; 1,2-Dichloroethane; 2-Chloroethanol; Chloroacetaldehyde; Chloroacetic acid; Tetrachloroethene; Trichloroethene; trans-1,2-Dichloroethene; cis-1,2-Dichloroethene; Vinyl chloride; Trichloroethanol; TCE epoxide; Dichloroacetate; Trichloroacetate; Chloral; cis-3-Chloroallyl aldehyde; 1,1,1-Trichloroethane; 1,1-Dichloroethane; Chloroethane; Chloroethylene oxide; 2-Hydroxyethyl-CoM; 2-Chloro-2-hydroxyethyl-CoM

[Related pathways]
Pyruvate metabolism; Glyoxylate and dicarboxylate metabolism; Methane metabolism
